Pathway: Carbon metabolism - Campylobacter fetus subsp. venerealis 84-112
KEGG pathway cfz01200
Organism: Campylobacter fetus subsp. venerealis 84-112 (Prokaryotes > Bacteria > Campylobacterota > Campylobacter)
Genes are placed on KEGG's reference pathway by orthology. The organism may not use every step.
Class: Pathway map

Carbon metabolism is the most basic aspect of life. This map presents an overall view of central carbon metabolism, where the number of carbons is shown for each compound denoted by a circle, excluding a cofactor (CoA, CoM, THF, or THMPT) that is replaced by an asterisk. The map contains carbon utilization pathways of glycolysis (map00010), pentose phosphate pathway (map00030), and citrate cycle (map00020), and six known carbon fixation pathways (map00710 and map00720) as well as some pathways of methane metabolism (map00680). The six carbon fixation pathways are: (1) reductive pentose phosphate cycle (Calvin cycle) in plants and cyanobacteria that perform oxygenic photosynthesis, (2) reductive citrate cycle in photosynthetic green sulfur bacteria and some chemolithoautotrophs, (3) 3-hydroxypropionate bi-cycle in photosynthetic green nonsulfur bacteria, two variants of 4-hydroxybutyrate pathways in Crenarchaeota called (4) hydroxypropionate-hydroxybutyrate cycle and (5) dicarboxylate-hydroxybutyrate cycle, and (6) reductive acetyl-CoA pathway in methanogenic bacteria.

Glycolysis, core module involving three-carbon compounds (module M00002, complete in this genome)
1. Glycerone phosphate <=> D-Glyceraldehyde 3-phosphate. D-Glyceraldehyde 3-phosphate <=> Glycerone phosphate (R01015, EC 5.3.1.1). Catalysed by triosephosphate isomerase (TIM): CSG_15670.
2. D-Glyceraldehyde 3-phosphate <=> 3-Phospho-D-glyceroyl phosphate. D-Glyceraldehyde 3-phosphate + Orthophosphate + NAD+ <=> 3-Phospho-D-glyceroyl phosphate + NADH + H+ (R01061, EC 1.2.1.12). Catalysed by glyceraldehyde 3-phosphate dehydrogenase (phosphorylating): CSG_15690.
3. 3-Phospho-D-glyceroyl phosphate <=> 3-Phospho-D-glycerate. ATP + 3-Phospho-D-glycerate <=> ADP + 3-Phospho-D-glyceroyl phosphate (R01512, EC 2.7.2.3). Catalysed by phosphoglycerate kinase: CSG_15680.
4. 3-Phospho-D-glycerate <=> 2-Phospho-D-glycerate. 2-Phospho-D-glycerate <=> 3-Phospho-D-glycerate (R01518, EC 5.4.2.12). Catalysed by 2,3-bisphosphoglycerate-independent phosphoglycerate mutase: CSG_14980.
5. 2-Phospho-D-glycerate <=> Phosphoenolpyruvate. 2-Phospho-D-glycerate <=> Phosphoenolpyruvate + H2O (R00658, EC 4.2.1.11). Catalysed by enolase 1/2/3: CSG_2840.
6. Phosphoenolpyruvate => Pyruvate. ATP + Pyruvate <=> ADP + Phosphoenolpyruvate (R00200, EC 2.7.1.40). Catalysed by pyruvate kinase: CSG_6580.

Pentose phosphate pathway, non-oxidative phase, fructose-6P => ribose-5P (module M00007, complete in this genome)
1. D-Fructose 6-phosphate + D-Glyceraldehyde 3-phosphate <=> D-Erythrose 4-phosphate + D-Xylulose 5-phosphate (R01067, EC 2.2.1.1). Catalysed by transketolase: CSG_17250, CSG_17260, CSG_700.
2. D-Erythrose 4-phosphate + D-Fructose 6-phosphate <=> Sedoheptulose 7-phosphate + D-Glyceraldehyde 3-phosphate. Sedoheptulose 7-phosphate + D-Glyceraldehyde 3-phosphate <=> D-Erythrose 4-phosphate + D-Fructose 6-phosphate (R08575, EC 2.2.1.2). Catalysed by transaldolase: CSG_4140.
3. Sedoheptulose 7-phosphate + D-Glyceraldehyde 3-phosphate <=> D-Ribose 5-phosphate + D-Xylulose 5-phosphate (R01641, EC 2.2.1.1). Catalysed by transketolase: CSG_17250, CSG_17260, CSG_700.
4. D-Xylulose 5-phosphate <=> D-Ribulose 5-phosphate. D-Ribulose 5-phosphate <=> D-Xylulose 5-phosphate (R01529, EC 5.1.3.1). Catalysed by ribulose-phosphate 3-epimerase: CSG_11280.
5. D-Ribulose 5-phosphate <=> D-Ribose 5-phosphate. D-Ribose 5-phosphate <=> D-Ribulose 5-phosphate (R01056, EC 5.3.1.6). Catalysed by ribose 5-phosphate isomerase B: CSG_8220.

Serine biosynthesis, glycerate-3P => serine (module M00020, complete in this genome)
1. 3-Phospho-D-glycerate => 3-Phosphonooxypyruvate. 3-Phospho-D-glycerate + NAD+ <=> 3-Phosphonooxypyruvate + NADH + H+ (R01513, EC 1.1.1.95). Catalysed by D-3-phosphoglycerate dehydrogenase / 2-oxoglutarate reductase: CSG_13950.
2. 3-Phosphonooxypyruvate => O-Phospho-L-serine. O-Phospho-L-serine + 2-Oxoglutarate <=> 3-Phosphonooxypyruvate + L-Glutamate (R04173, EC 2.6.1.52). Catalysed by phosphoserine aminotransferase: CSG_3360.
3. O-Phospho-L-serine => L-Serine. O-Phospho-L-serine + H2O <=> L-Serine + Orthophosphate (R00582, EC 3.1.3.3). Catalysed by phosphoserine phosphatase: CSG_4130.

Citrate cycle, first carbon oxidation, oxaloacetate => 2-oxoglutarate (module M00010, complete in this genome)
1. Oxaloacetate + Acetyl-CoA <=> Citrate. Citrate + CoA <=> Acetyl-CoA + H2O + Oxaloacetate (R00351, EC 2.3.3.1). Catalysed by citrate synthase: CSG_2610.
2. Citrate => Isocitrate. Citrate <=> cis-Aconitate + H2O (R01325, EC 4.2.1.3). Catalysed by aconitate hydratase 2 / 2-methylisocitrate dehydratase: CSG_9970. Then: Isocitrate <=> cis-Aconitate + H2O (R01900, EC 4.2.1.3). Catalysed by aconitate hydratase 2 / 2-methylisocitrate dehydratase: CSG_9970. Alternatively: Citrate <=> Isocitrate (R01324, EC 4.2.1.3). Catalysed by aconitate hydratase 2 / 2-methylisocitrate dehydratase: CSG_9970.
3. Isocitrate => 2-Oxoglutarate. Isocitrate + NADP+ <=> Oxalosuccinate + NADPH + H+ (R01899, EC 1.1.1.42). Catalysed by isocitrate dehydrogenase: Isocitrate dehydrogenase [NADP] (CSG_10790). Then: Oxalosuccinate <=> 2-Oxoglutarate + CO2 (R00268, EC 1.1.1.42). Catalysed by isocitrate dehydrogenase: Isocitrate dehydrogenase [NADP]. Alternatively: Isocitrate + NADP+ <=> 2-Oxoglutarate + CO2 + NADPH + H+ (R00267, EC 1.1.1.42). Catalysed by isocitrate dehydrogenase: Isocitrate dehydrogenase [NADP].

Cysteine biosynthesis, serine => cysteine (module M00021, complete in this genome)
1. L-Serine => O-Acetyl-L-serine. L-Serine + Acetyl-CoA <=> O-Acetyl-L-serine + CoA (R00586, EC 2.3.1.30). Catalysed by serine O-acetyltransferase: CSG_10960.
2. O-Acetyl-L-serine + Hydrogen sulfide => L-Cysteine. O-Acetyl-L-serine + Hydrogen sulfide <=> L-Cysteine + Acetate (R00897, EC 2.5.1.47). Catalysed by cysteine synthase: CSG_10710.

Phosphate acetyltransferase-acetate kinase pathway, acetyl-CoA => acetate (module M00579, complete in this genome)
1. Acetyl-CoA <=> Acetyl phosphate. Acetyl-CoA + Orthophosphate <=> CoA + Acetyl phosphate (R00230, EC 2.3.1.8). Catalysed by phosphate acetyltransferase: CSG_11770.
2. Acetyl phosphate <=> Acetate. ATP + Acetate <=> ADP + Acetyl phosphate (R00315, EC 2.7.2.1). Catalysed by acetate kinase: CSG_11780.

Reductive pentose phosphate cycle (Calvin cycle) (module M00165, partly present)
1. CO2 + D-Ribulose 1,5-bisphosphate => 3-Phospho-D-glycerate. Reaction R00024. No gene is listed for this step.
2. 3-Phospho-D-glycerate <=> 3-Phospho-D-glyceroyl phosphate. Reaction R01512 (CSG_15680), as in step 3 of module M00002.
3. 3-Phospho-D-glyceroyl phosphate <=> D-Glyceraldehyde 3-phosphate. Reaction R01061 (CSG_15690), as in step 2 of module M00002.
4. D-Glyceraldehyde 3-phosphate <=> Glycerone phosphate. Reaction R01015 (CSG_15670), as in step 1 of module M00002.
5. D-Glyceraldehyde 3-phosphate + Glycerone phosphate <=> D-Fructose 1,6-bisphosphate. D-Fructose 1,6-bisphosphate <=> Glycerone phosphate + D-Glyceraldehyde 3-phosphate (R01068, EC 4.1.2.13). Catalysed by fructose-bisphosphate aldolase, class II: CSG_1610.
6. D-Fructose 1,6-bisphosphate => D-Fructose 6-phosphate. D-Fructose 1,6-bisphosphate + H2O <=> D-Fructose 6-phosphate + Orthophosphate (R00762, EC 3.1.3.11). Catalysed by fructose-1,6-bisphosphatase I: CSG_11960.
7. D-Fructose 6-phosphate + D-Glyceraldehyde 3-phosphate <=> D-Erythrose 4-phosphate + D-Xylulose 5-phosphate. Reaction R01067 (CSG_17250, CSG_17260, CSG_700), as in step 1 of module M00007.
8. D-Erythrose 4-phosphate + Glycerone phosphate => Sedoheptulose 1,7-bisphosphate. Sedoheptulose 1,7-bisphosphate <=> Glycerone phosphate + D-Erythrose 4-phosphate (R01829, EC 4.1.2.13). Catalysed by fructose-bisphosphate aldolase, class II: CSG_1610.
9. From the product of step 7: D-Erythrose 4-phosphate + D-Fructose 6-phosphate <=> Sedoheptulose 7-phosphate + D-Glyceraldehyde 3-phosphate. Reaction R08575 (CSG_4140), as in step 2 of module M00007.
10. From the product of step 8: Sedoheptulose 1,7-bisphosphate => Sedoheptulose 7-phosphate. Reaction R01845. No gene is listed for this step.
11. Sedoheptulose 7-phosphate + D-Glyceraldehyde 3-phosphate <=> D-Ribose 5-phosphate + D-Xylulose 5-phosphate. Reaction R01641 (CSG_17250, CSG_17260, CSG_700), as in step 3 of module M00007.
12. D-Ribose 5-phosphate <=> D-Ribulose 5-phosphate. Reaction R01056 (CSG_8220), as in step 5 of module M00007.
13. From the product of step 11: D-Xylulose 5-phosphate <=> D-Ribulose 5-phosphate. Reaction R01529 (CSG_11280), as in step 4 of module M00007.
14. D-Ribulose 5-phosphate => D-Ribulose 1,5-bisphosphate. Reaction R01523. No gene is listed for this step.

Citrate cycle (TCA cycle, Krebs cycle) (module M00009, partly present)
1. Acetyl-CoA + Oxaloacetate <=> Citrate. Reaction R00351 (CSG_2610), as in step 1 of module M00010.
2. Citrate => Isocitrate. Reaction R01325 (CSG_9970), as in step 2 of module M00010. Then: Reaction R01900 (CSG_9970), as in step 2 of module M00010. Alternatively: Reaction R01324 (CSG_9970), as in step 2 of module M00010.
3. Isocitrate => 2-Oxoglutarate. Reaction R01899 (Isocitrate dehydrogenase [NADP]), as in step 3 of module M00010. Then: Reaction R00268 (Isocitrate dehydrogenase [NADP]), as in step 3 of module M00010. Alternatively: Reaction R00267 (Isocitrate dehydrogenase [NADP]), as in step 3 of module M00010.
4. 2-Oxoglutarate + Enzyme N6-(lipoyl)lysine => [Dihydrolipoyllysine-residue succinyltransferase] S-succinyldihydrolipoyllysine. Reaction R00621 then R03316 or R01700. No gene is listed for this step.
5. [Dihydrolipoyllysine-residue succinyltransferase] S-succinyldihydrolipoyllysine => Succinyl-CoA + Enzyme N6-(dihydrolipoyl)lysine. Reaction R02570. No gene is listed for this step.
6. Enzyme N6-(dihydrolipoyl)lysine => Enzyme N6-(lipoyl)lysine. Reaction R07618. No gene is listed for this step.
  Alternative to steps 4-5: 2-Oxoglutarate <=> Succinyl-CoA. 2 Reduced ferredoxin + Succinyl-CoA + CO2 + 2 H+ <=> 2 Oxidized ferredoxin + 2-Oxoglutarate + CoA (R01197, EC 1.2.7.11, 1.2.7.3). Catalysed by 2-oxoglutarate/2-oxoacid ferredoxin oxidoreductase subunit alpha: CSG_10840; 2-oxoglutarate/2-oxoacid ferredoxin oxidoreductase subunit beta: CSG_10850; 2-oxoglutarate ferredoxin oxidoreductase subunit delta: CSG_10830; 2-oxoglutarate ferredoxin oxidoreductase subunit gamma: CSG_10860.
7. Succinyl-CoA <=> Succinate. ATP + Succinate + CoA <=> ADP + Orthophosphate + Succinyl-CoA (R00405, EC 6.2.1.5). Catalysed by succinyl-CoA synthetase alpha subunit: CSG_10820; succinyl-CoA synthetase beta subunit: CSG_10810.
8. Succinate <=> Fumarate. Reaction R02164. No gene is listed for this step.
9. Fumarate <=> (S)-Malate. (S)-Malate <=> Fumarate + H2O (R01082, EC 4.2.1.2). Catalysed by fumarate hydratase, class II: CSG_10290.
10. (S)-Malate => Oxaloacetate. (S)-Malate + NAD+ <=> Oxaloacetate + NADH + H+ (R00342, EC 1.1.1.37). Catalysed by malate dehydrogenase: CSG_10800. Alternatively: (S)-Malate + Quinone <=> Oxaloacetate + Hydroquinone (R00361, EC 1.1.5.4). Catalysed by malate dehydrogenase (quinone): CSG_6560.

Reductive citrate cycle (Arnon-Buchanan cycle) (module M00173, partly present)
1. Acetyl-CoA <=> Pyruvate. 2 Reduced ferredoxin + Acetyl-CoA + CO2 + 2 H+ <=> 2 Oxidized ferredoxin + Pyruvate + CoA (R01196, EC 1.2.7.1, 1.2.7.11). Catalysed by 2-oxoglutarate/2-oxoacid ferredoxin oxidoreductase subunit alpha: CSG_10840; 2-oxoglutarate/2-oxoacid ferredoxin oxidoreductase subunit beta: CSG_10850; pyruvate-ferredoxin/flavodoxin oxidoreductase: CSG_4720. Alternatively: Pyruvate + CoA + Oxidized flavodoxin <=> Acetyl-CoA + CO2 + Reduced flavodoxin (R10866, EC 1.2.8.1). Catalysed by pyruvate-ferredoxin/flavodoxin oxidoreductase: CSG_4720.
2. Pyruvate => Phosphoenolpyruvate. Reaction R00199 or R00206. No gene is listed for this step.
3. Phosphoenolpyruvate => Oxaloacetate. Reaction R00345. No gene is listed for this step.
  Alternative to steps 2-3: Pyruvate => Oxaloacetate. ATP + Pyruvate + HCO3- <=> ADP + Orthophosphate + Oxaloacetate (R00344, EC 6.4.1.1). Catalysed by pyruvate carboxylase subunit A: CSG_6760; pyruvate carboxylase subunit B: CSG_14410.
4. Oxaloacetate <=> (S)-Malate. Reaction R00342 (CSG_10800), as in step 10 of module M00009.
5. (S)-Malate <=> Fumarate. Reaction R01082 (CSG_10290), as in step 9 of module M00009.
6. Fumarate <=> Succinate. Reaction R02164 or R00402. No gene is listed for this step.
7. Succinate <=> Succinyl-CoA. Reaction R00405 (CSG_10820, CSG_10810), as in step 7 of module M00009.
8. Succinyl-CoA <=> 2-Oxoglutarate. Reaction R01197 (CSG_10840, CSG_10850, CSG_10830, CSG_10860), as in the alternative to steps 4-5 of module M00009.
9. 2-Oxoglutarate <=> Isocitrate. Reaction R00267 (Isocitrate dehydrogenase [NADP]), as in step 3 of module M00010.
10. Isocitrate => cis-Aconitate. Reaction R01900 (CSG_9970), as in step 2 of module M00010.
11. cis-Aconitate => Citrate. Reaction R01325 (CSG_9970), as in step 2 of module M00010.
12. Citrate => (3S)-Citryl-CoA. Reaction R01322. No gene is listed for this step.
13. (3S)-Citryl-CoA => Oxaloacetate + Acetyl-CoA. Reaction R00354. No gene is listed for this step.

Further reactions
  Acetyl-CoA => Malonyl-CoA. ATP + Acetyl-CoA + HCO3- <=> ADP + Orthophosphate + Malonyl-CoA (R00742, EC 6.4.1.2). Catalysed by acetyl-CoA carboxylase, biotin carboxylase subunit: CSG_17010; acetyl-CoA carboxylase carboxyl transferase subunit alpha: CSG_15020; acetyl-CoA carboxylase carboxyl transferase subunit beta: CSG_3330; acetyl-CoA carboxylase biotin carboxyl carrier protein: CSG_17020.
  alpha-D-Glucose 6-phosphate <=> D-Fructose 6-phosphate (R13199, EC 5.3.1.9). Catalysed by glucose-6-phosphate isomerase: CSG_810.
  Hydrogen peroxide => Oxygen. 2 Hydrogen peroxide <=> Oxygen + 2 H2O (R00009, EC 1.11.1.6). Catalysed by catalase: CSG_19400, CSG_9380.
  Glycine => L-Serine. 5,10-Methylenetetrahydrofolate + Glycine + H2O <=> Tetrahydrofolate + L-Serine (R00945, EC 2.1.2.1). Catalysed by glycine hydroxymethyltransferase: CSG_8520.
  CO2 => Formate. CO2 + Hydrogen <=> Formate (R12754, EC 1.17.98.5). Catalysed by formate dehydrogenase (hydrogenase) / hydrogen-dependent carbon dioxide reductase: CSG_16780.
  10-Formyltetrahydrofolate => 5,10-Methenyltetrahydrofolate. 5,10-Methenyltetrahydrofolate + H2O <=> 10-Formyltetrahydrofolate + H+ (R01655, EC 3.5.4.9). Catalysed by methylenetetrahydrofolate dehydrogenase (NADP+) / methenyltetrahydrofolate cyclohydrolase: CSG_8190.
  5,10-Methenyltetrahydrofolate => 5,10-Methylenetetrahydrofolate. 5,10-Methylenetetrahydrofolate + NADP+ <=> 5,10-Methenyltetrahydrofolate + NADPH (R01220, EC 1.5.1.5). Catalysed by methylenetetrahydrofolate dehydrogenase (NADP+) / methenyltetrahydrofolate cyclohydrolase: CSG_8190.
  Oxaloacetate => Phosphoenolpyruvate. ATP + Oxaloacetate <=> ADP + Phosphoenolpyruvate + CO2 (R00341, EC 4.1.1.49). Catalysed by phosphoenolpyruvate carboxykinase (ATP): CSG_14420.
  (S)-Malate <=> Pyruvate + CO2. (S)-Malate + NADP+ <=> Pyruvate + CO2 + NADPH + H+ (R00216, EC 1.1.1.40). Catalysed by malate dehydrogenase (oxaloacetate-decarboxylating)(NADP+): CSG_16970.
  D-Ribose 5-phosphate <=> 5-Phospho-alpha-D-ribose 1-diphosphate. ATP + D-Ribose 5-phosphate <=> AMP + 5-Phospho-alpha-D-ribose 1-diphosphate (R01049, EC 2.7.6.1). Catalysed by ribose-phosphate pyrophosphokinase: CSG_16110.
  (Z)-But-2-ene-1,2,3-tricarboxylate <=> (2S,3R)-3-Hydroxybutane-1,2,3-tricarboxylate. (2S,3R)-3-Hydroxybutane-1,2,3-tricarboxylate <=> (Z)-But-2-ene-1,2,3-tricarboxylate + H2O (R04425, EC 4.2.1.99). Catalysed by aconitate hydratase 2 / 2-methylisocitrate dehydratase: CSG_9970.
  alpha-D-Glucose 6-phosphate <=> beta-D-Fructose 6-phosphate (R02740, EC 5.3.1.9). Catalysed by glucose-6-phosphate isomerase: CSG_810.
  L-Serine => Ammonia + Pyruvate. L-Serine <=> Pyruvate + Ammonia (R00220, EC 4.3.1.19). Catalysed by threonine dehydratase: CSG_12510.
  Formate => CO2. Formate + NAD+ <=> H+ + CO2 + NADH (R00519, EC 1.17.1.9). Catalysed by formate dehydrogenase major subunit: CSG_16770; formate dehydrogenase iron-sulfur subunit: Formate dehydrogenase-O (CSG_16760); formate dehydrogenase subunit gamma: CSG_16180.

Modules complete in this genome
  Serine biosynthesis, glycerate-3P => serine (M00020)
  Cysteine biosynthesis, serine => cysteine (M00021)
  Citrate cycle, first carbon oxidation, oxaloacetate => 2-oxoglutarate (M00010)
  Glycolysis, core module involving three-carbon compounds (M00002)
  PRPP biosynthesis, ribose-5P => PRPP (M00005)
  Pentose phosphate pathway, non-oxidative phase, fructose-6P => ribose-5P (M00007)
  Phosphate acetyltransferase-acetate kinase pathway, acetyl-CoA => acetate (M00579)
  Pyruvate oxidation, pyruvate => acetyl-CoA (M00307)
